One subsystem of Path2Models BMID000000140667, a genome-scale metabolic model of Desulfotomaculum acetoxidans (strain ATCC 49208 / DSM 771 / VKM B-1644): 1 reaction and 4 genes.
The model assigns no subsystems; reactions are grouped by the KEGG pathway of their KEGG reaction, so a group may be only a fragment of its pathway. Arrows are two-way because the pipeline did not curate directions.

1. (1S,2R)-1-C-(indol-3-yl)glycerol 3-phosphate D-glyceraldehyde-3-phosphate-lyase, EC 4.1.2.8, 4.2.1.20
   indole + D-glyceraldehyde 3-phosphate ⇌ (1S,2R)-1-C-(indol-3-yl)glycerol 3-phosphate(2-)  (intracellular)
   Genes: Dtox_0911 or MetaCyc_GHUF_1804_MONOMER or MetaCyc_GHUF_2148_MONOMER or MetaCyc_GHUF_931_MONOMER

Subsystem: Benzoxazinoid biosynthesis